Transport, extracellular in Enterococcus faecalis OG1RF, ATCC 47077 (part 2 of 2)
Subsystem of AGORA 1.03 Enterococcus faecalis OG1RF, ATCC 47077, a genome-scale metabolic model of Enterococcus faecalis OG1RF, ATCC 47077. It holds 155 reactions and 172 genes.

- ATP [cytosol] + Glycyl-L-methionine [extracellular space] + H2O [cytosol] → ADP [cytosol] + Glycyl-L-methionine [cytosol] + H+ [cytosol] + phosphate [cytosol]. Glycyl-L-methionine transport via ABC system, encoded by (474186.10.peg.628 or 474186.10.peg.2343) or (474186.10.peg.2284 or 474186.10.peg.1474 or 474186.10.peg.55 or 474186.10.peg.624 or 474186.10.peg.530 or 474186.10.peg.2059 or 474186.10.peg.2323 or 474186.10.peg.1206 or 474186.10.peg.2339 or 474186.10.peg.824) or (474186.10.peg.629 or 474186.10.peg.2342) or (474186.10.peg.627 or 474186.10.peg.2340).
- ATP [cytosol] + Glycylphenylalanine [extracellular space] + H2O [cytosol] → ADP [cytosol] + Glycylphenylalanine [cytosol] + H+ [cytosol] + phosphate [cytosol]. Glycyl-L-phenylalanine transport via ABC system, encoded by (474186.10.peg.628 or 474186.10.peg.2343) or (474186.10.peg.2284 or 474186.10.peg.1474 or 474186.10.peg.55 or 474186.10.peg.624 or 474186.10.peg.530 or 474186.10.peg.2059 or 474186.10.peg.2323 or 474186.10.peg.1206 or 474186.10.peg.2339 or 474186.10.peg.824) or (474186.10.peg.629 or 474186.10.peg.2342) or (474186.10.peg.627 or 474186.10.peg.2340).
- ATP [cytosol] + Glycylproline [extracellular space] + H2O [cytosol] → ADP [cytosol] + Glycylproline [cytosol] + H+ [cytosol] + phosphate [cytosol]. Glycyl-L-proline transport via ABC system, encoded by (474186.10.peg.628 or 474186.10.peg.2343) or (474186.10.peg.2284 or 474186.10.peg.1474 or 474186.10.peg.55 or 474186.10.peg.624 or 474186.10.peg.530 or 474186.10.peg.2059 or 474186.10.peg.2323 or 474186.10.peg.1206 or 474186.10.peg.2339 or 474186.10.peg.824) or (474186.10.peg.629 or 474186.10.peg.2342) or (474186.10.peg.627 or 474186.10.peg.2340).
- ATP [cytosol] + Glycyl-L-tyrosine [extracellular space] + H2O [cytosol] → ADP [cytosol] + Glycyl-L-tyrosine [cytosol] + H+ [cytosol] + phosphate [cytosol]. Glycyl-L-tyrosine transport via ABC system, encoded by (474186.10.peg.628 or 474186.10.peg.2343) or (474186.10.peg.2284 or 474186.10.peg.1474 or 474186.10.peg.55 or 474186.10.peg.624 or 474186.10.peg.530 or 474186.10.peg.2059 or 474186.10.peg.2323 or 474186.10.peg.1206 or 474186.10.peg.2339 or 474186.10.peg.824) or (474186.10.peg.629 or 474186.10.peg.2342) or (474186.10.peg.627 or 474186.10.peg.2340).
- Glycine [extracellular space] + H+ [extracellular space] ⇌ Glycine [cytosol] + H+ [cytosol]. Glycine Reversible Transport via Proton Symport, encoded by 474186.10.peg.864.
- H2O [extracellular space] ⇌ H2O [cytosol]. H2O Transport via Diffusion, no gene assigned.
- Hexadecanoate (n-C16:0) [extracellular space] ⇌ Hexadecanoate (n-C16:0) [cytosol]. Fatty Acid Transport via Diffusion, no gene assigned.
- ATP [cytosol] + H2O [cytosol] + Hg2+ [cytosol] → ADP [cytosol] + H+ [cytosol] + Hg2+ [extracellular space] + phosphate [cytosol]. Mercury (Hg+2) ABC transporter, encoded by 474186.10.peg.1969 or 474186.10.peg.593 or 474186.10.peg.2266 or 474186.10.peg.1166 or 474186.10.peg.486.
- H+ [extracellular space] + L-histidine [extracellular space] ⇌ H+ [cytosol] + L-histidine [cytosol]. L-histidine reversible transport via proton symport, no gene assigned.
- Hypoxanthine [extracellular space] ⇌ Hypoxanthine [cytosol]. Hypoxanthine Transport, encoded by 474186.10.peg.762 or 474186.10.peg.2210.
- H+ [extracellular space] + L-isoleucine [extracellular space] ⇌ H+ [cytosol] + L-isoleucine [cytosol]. L-isoleucine reversible transport via proton symport, encoded by 474186.10.peg.184.
- ATP [cytosol] + H2O [cytosol] + Lactose [extracellular space] → ADP [cytosol] + H+ [cytosol] + Lactose [cytosol] + phosphate [cytosol]. lactose transport via ABC system (import), no gene assigned.
- H+ [extracellular space] + L-leucine [extracellular space] ⇌ H+ [cytosol] + L-leucine [cytosol]. L-leucine reversible transport via proton symport, encoded by 474186.10.peg.184.
- H+ [extracellular space] + L-lysinium(1+) [extracellular space] ⇌ H+ [cytosol] + L-lysinium(1+) [cytosol]. L-lysine reversible transport via proton symport, no gene assigned.
- ATP [cytosol] + H2O [cytosol] + Maltohexaose [extracellular space] → ADP [cytosol] + H+ [cytosol] + Maltohexaose [cytosol] + phosphate [cytosol]. maltohexaose transport via ABC system, encoded by 474186.10.peg.1113 or (474186.10.peg.1112 or 474186.10.peg.1743) or 474186.10.peg.1111.
- ATP [cytosol] + H2O [cytosol] + maltotriose [extracellular space] → ADP [cytosol] + H+ [cytosol] + maltotriose [cytosol] + phosphate [cytosol]. Maltotriose transport via ABC system (EC 3.6.3), encoded by (474186.10.peg.1112 or 474186.10.peg.1743) and 474186.10.peg.1113 and 474186.10.peg.1111.
- ATP [cytosol] + H2O [cytosol] + Maltose [extracellular space] → ADP [cytosol] + H+ [cytosol] + Maltose [cytosol] + phosphate [cytosol]. maltose transport via ABC system (EC 3.6.3.19), encoded by ((474186.10.peg.1112 or 474186.10.peg.1743) and 474186.10.peg.1113 and 474186.10.peg.1111) or 474186.10.peg.654 or (474186.10.peg.1732 and 474186.10.peg.1731 and 474186.10.peg.1733).
- Maltose [extracellular space] + Phosphoenolpyruvate [cytosol] → Maltose 6-phosphate [cytosol] + pyruvate [cytosol]. maltose transport via PEP:Pyr PTS, encoded by 474186.10.peg.439 and 474186.10.peg.440 and (474186.10.peg.25 or 474186.10.peg.673) and (474186.10.peg.25 or 474186.10.peg.673).
- ATP [cytosol] + H2O [cytosol] + D-Mannose [extracellular space] → ADP [cytosol] + H+ [cytosol] + D-Mannose [cytosol] + phosphate [cytosol]. mannose transport via ABC transporter, no gene assigned.
- D-Mannose [extracellular space] + Phosphoenolpyruvate [cytosol] → D-Mannose 6-phosphate [cytosol] + pyruvate [cytosol]. D-mannose transport via PEP:Pyr PTS, encoded by (474186.10.peg.2231 or 474186.10.peg.2448 or 474186.10.peg.20 or 474186.10.peg.1483 or 474186.10.peg.2285 or 474186.10.peg.1585 or 474186.10.peg.336 or 474186.10.peg.539) or (474186.10.peg.439 and (474186.10.peg.337 or 474186.10.peg.17 or 474186.10.peg.1485 or 474186.10.peg.1587 or 474186.10.peg.2233 or 474186.10.peg.537 or 474186.10.peg.18 or 474186.10.peg.2372) and 474186.10.peg.440 and (474186.10.peg.1586 or 474186.10.peg.19 or 474186.10.peg.2232 or 474186.10.peg.2447) and (474186.10.peg.18 or 474186.10.peg.2233 or 474186.10.peg.2372 or 474186.10.peg.1588)).
- ATP [cytosol] + H2O [cytosol] + L-methionyl-L-alanine [extracellular space] → ADP [cytosol] + H+ [cytosol] + L-methionyl-L-alanine [cytosol] + phosphate [cytosol]. L-methionyl-L-alanine transport via ABC system, encoded by (474186.10.peg.628 or 474186.10.peg.2343) or (474186.10.peg.2284 or 474186.10.peg.1474 or 474186.10.peg.55 or 474186.10.peg.624 or 474186.10.peg.530 or 474186.10.peg.2059 or 474186.10.peg.2323 or 474186.10.peg.1206 or 474186.10.peg.2339 or 474186.10.peg.824) or (474186.10.peg.629 or 474186.10.peg.2342) or (474186.10.peg.627 or 474186.10.peg.2340).
- ATP [cytosol] + H2O [cytosol] + D-Methionine [extracellular space] → ADP [cytosol] + H+ [cytosol] + D-Methionine [cytosol] + phosphate [cytosol]. D-methionine transport via ABC system, encoded by (474186.10.peg.2433 or 474186.10.peg.1887 or 474186.10.peg.1652) and (474186.10.peg.1888 or 474186.10.peg.1653 or 474186.10.peg.2434).
- ATP [cytosol] + H2O [cytosol] + L-Methionine Sulfoxide [extracellular space] → ADP [cytosol] + H+ [cytosol] + L-Methionine Sulfoxide [cytosol] + phosphate [cytosol]. L-methionine S-oxide transport via ABC system, encoded by (474186.10.peg.2433 or 474186.10.peg.1887 or 474186.10.peg.1652) and (474186.10.peg.1888 or 474186.10.peg.1653 or 474186.10.peg.2434).
- L-Methionine Sulfoxide + Reduced thioredoxin ⇌ H2O + L-methionine + Oxidized thioredoxin in the cytosol. L-methionine-S-oxide reductase, reversible, encoded by 474186.10.peg.1369.
- ATP [cytosol] + H2O [cytosol] + L-methionine-R-sulfoxide [extracellular space] → ADP [cytosol] + H+ [cytosol] + L-methionine-R-sulfoxide [cytosol] + phosphate [cytosol]. L-methionine R-oxide transport via ABC system, encoded by (474186.10.peg.2433 or 474186.10.peg.1887 or 474186.10.peg.1652) and (474186.10.peg.1888 or 474186.10.peg.1653 or 474186.10.peg.2434).
- ATP [cytosol] + H2O [cytosol] + L-methionine [extracellular space] → ADP [cytosol] + H+ [cytosol] + L-methionine [cytosol] + phosphate [cytosol]. L-methionine transport via ABC system, encoded by (474186.10.peg.2433 or 474186.10.peg.1887 or 474186.10.peg.1652) and (474186.10.peg.1888 or 474186.10.peg.1653 or 474186.10.peg.2434).
- D-Mannitol [extracellular space] + Phosphoenolpyruvate [cytosol] → D-Mannitol 1-phosphate [cytosol] + pyruvate [cytosol]. mannitol transport via PEP:Pyr PTS, encoded by 474186.10.peg.439 and (474186.10.peg.290 or 474186.10.peg.293) and 474186.10.peg.440 and (474186.10.peg.292 or 474186.10.peg.288) and (474186.10.peg.292 or 474186.10.peg.288).
- ATP [cytosol] + H2O [cytosol] + Mn2+ [extracellular space] → ADP [cytosol] + H+ [cytosol] + Mn2+ [cytosol] + phosphate [cytosol]. manganese transport via ABC system (EC 3.6.3.35), encoded by 474186.10.peg.1646 and 474186.10.peg.1648 and 474186.10.peg.1647.
- H+ [extracellular space] + Mn2+ [extracellular space] → H+ [cytosol] + Mn2+ [cytosol]. manganese transport in via proton symport, encoded by 474186.10.peg.1539 or 474186.10.peg.821.
- H+ [cytosol] + Nicotinate [cytosol] ⇌ H+ [extracellular space] + Nicotinate [extracellular space]. Nicotinic acid transport by proton symport reversible, no gene assigned.
- H+ [extracellular space] + Sodium [cytosol] → H+ [cytosol] + Sodium [extracellular space]. sodium transport out via proton antiport, encoded by (474186.10.peg.1269) or 474186.10.peg.1269.
- Ammonium [extracellular space] ⇌ Ammonium [cytosol]. Transport of Ammonium ion, no gene assigned.
- NMN [extracellular space] → NMN [cytosol]. NMN permease, encoded by 474186.10.peg.467.
- H+ [extracellular space] + Nitrite [extracellular space] ⇌ H+ [cytosol] + Nitrite [cytosol]. nitrite transport in via proton symport, reversible, encoded by 474186.10.peg.86 or 474186.10.peg.2312.
- O2 [extracellular space] ⇌ O2 [cytosol]. O2 Transport (Diffusion), no gene assigned.
- octadecanoate (n-C18:0) [extracellular space] ⇌ octadecanoate (n-C18:0) [cytosol]. Fatty Acid Transport via Diffusion, no gene assigned.
- ATP [cytosol] + H2O [cytosol] + Lead [cytosol] → ADP [cytosol] + H+ [cytosol] + Lead [extracellular space] + phosphate [cytosol]. Lead (Pb+2) ABC transporter, encoded by 474186.10.peg.1969 or 474186.10.peg.593 or 474186.10.peg.2266 or 474186.10.peg.1166 or 474186.10.peg.486.
- H+ [extracellular space] + L-phenylalanine [extracellular space] ⇌ H+ [cytosol] + L-phenylalanine [cytosol]. L-phenylalanine reversible transport via proton symport, no gene assigned.
- ATP [cytosol] + H2O [cytosol] + phosphate [extracellular space] → ADP [cytosol] + H+ [cytosol] + 2 phosphate [cytosol]. phosphate transport via ABC system (EC 3.6.3.27), encoded by (474186.10.peg.1440 or 474186.10.peg.1441) and 474186.10.peg.1443 and 474186.10.peg.1442 and (474186.10.peg.1391 or 474186.10.peg.1444).
- H+ [extracellular space] + phosphate [extracellular space] ⇌ H+ [cytosol] + phosphate [cytosol]. Transport of Orthophosphate, encoded by 474186.10.peg.1843.
- Sodium [extracellular space] + (R)-Pantothenate [extracellular space] → Sodium [cytosol] + (R)-Pantothenate [cytosol]. Pantothenate sodium symporter, no gene assigned.
- H+ [cytosol] + Diphosphate [cytosol] → H+ [extracellular space] + Diphosphate [extracellular space]. Diphosphate export via proton symport, encoded by 474186.10.peg.1843.
- ATP [cytosol] + H2O [cytosol] + L-proline [extracellular space] → ADP [cytosol] + H+ [cytosol] + phosphate [cytosol] + L-proline [cytosol]. L-proline transport via ABC system, encoded by 474186.10.peg.404 or 474186.10.peg.405.
- ATP [cytosol] + H2O [cytosol] + Putrescine [extracellular space] → ADP [cytosol] + H+ [cytosol] + phosphate [cytosol] + Putrescine [cytosol]. Putrescine-ABC transport (EC 3.6.3.31), encoded by (474186.10.peg.974 or 474186.10.peg.1994) and (474186.10.peg.1992 or 474186.10.peg.973) and (474186.10.peg.972 or 474186.10.peg.1993) and (474186.10.peg.1687 or 474186.10.peg.975 or 474186.10.peg.1991).
- ATP [cytosol] + H2O [cytosol] + Ubiquinone-8 [extracellular space] → ADP [cytosol] + H+ [cytosol] + phosphate [cytosol] + Ubiquinone-8 [cytosol]. Ubiquinone-8 uptake via ABC transporter, no gene assigned.
- H+ [extracellular space] + Riboflavin [extracellular space] ⇌ H+ [cytosol] + Riboflavin [cytosol]. riboflavin transport in via proton symport reversible, encoded by 474186.10.peg.1236.
- Phosphoenolpyruvate [cytosol] + Salicin [extracellular space] → pyruvate [cytosol] + Salicin 6-phosphate [cytosol]. salicin transport via PEP:Pyr PTS, encoded by 474186.10.peg.439 and (474186.10.peg.1947 or 474186.10.peg.210 or 474186.10.peg.1299) and 474186.10.peg.440 and (474186.10.peg.1947 or 474186.10.peg.210 or 474186.10.peg.1299) and (474186.10.peg.1947 or 474186.10.peg.210 or 474186.10.peg.1299).
- Phosphoenolpyruvate [cytosol] + D-glucitol [extracellular space] → pyruvate [cytosol] + D-Sorbitol 6-phosphate [cytosol]. D sorbitol transport via PEPPyr PTS, encoded by 474186.10.peg.439 and 474186.10.peg.440 and (474186.10.peg.1951 or 474186.10.peg.2520) and 474186.10.peg.2521 and 474186.10.peg.2522.
- H+ [extracellular space] + L-serine [extracellular space] ⇌ H+ [cytosol] + L-serine [cytosol]. L-serine reversible transport via proton symport, encoded by 474186.10.peg.864.
- ATP [cytosol] + H2O [cytosol] + Siroheme [extracellular space] → ADP [cytosol] + H+ [cytosol] + phosphate [cytosol] + Siroheme [cytosol]. Siroheme transport via ABC system, no gene assigned.
- H+ [extracellular space] + sulfate [extracellular space] ⇌ H+ [cytosol] + sulfate [cytosol]. sulfate transport in via proton symport, encoded by 474186.10.peg.638 or 474186.10.peg.2256.
- ATP [cytosol] + H2O [cytosol] + Spermidine [extracellular space] → ADP [cytosol] + H+ [cytosol] + phosphate [cytosol] + Spermidine [cytosol]. spermidine transport via ABC system (EC 3.6.3.31), encoded by (474186.10.peg.974 or 474186.10.peg.1994) and (474186.10.peg.1992 or 474186.10.peg.973) and (474186.10.peg.972 or 474186.10.peg.1993) and (474186.10.peg.1687 or 474186.10.peg.975 or 474186.10.peg.1991).
- H+ [extracellular space] + Succinate [extracellular space] ⇌ H+ [cytosol] + Succinate [cytosol]. succinate transport via proton symport, no gene assigned.
- Phosphoenolpyruvate [cytosol] + Sucrose [extracellular space] → pyruvate [cytosol] + Sucrose 6-phosphate [cytosol]. sucrose transport via PEP:Pyr PTS, encoded by 474186.10.peg.439 and 474186.10.peg.440 and (474186.10.peg.1836 or 474186.10.peg.1293) and (474186.10.peg.1836 or 474186.10.peg.1293).
- ATP [cytosol] + H2O [cytosol] + Thiamin [extracellular space] → ADP [cytosol] + H+ [cytosol] + phosphate [cytosol] + Thiamin [cytosol]. thiamine transport via ABC system, encoded by 474186.10.peg.2100 and 474186.10.peg.2101.
- H+ [cytosol] + Thiamin [extracellular space] ⇌ H+ [extracellular space] + Thiamin [cytosol]. Thiamine Transport in via Proton Antiport, encoded by 474186.10.peg.2495.
- H+ [extracellular space] + L-threonine [extracellular space] ⇌ H+ [cytosol] + L-threonine [cytosol]. L-threonine reversible transport via proton symport, no gene assigned.
- Phosphoenolpyruvate [cytosol] + Trehalose [extracellular space] → pyruvate [cytosol] + alpha,alpha-Trehalose 6-phosphate [cytosol]. trehalose transport via PEP:Pyr PTS (EC 2.7.1.69), encoded by 474186.10.peg.439 and (474186.10.peg.1723 or 474186.10.peg.1570) and 474186.10.peg.440 and (474186.10.peg.1723 or 474186.10.peg.1570).
- H+ [extracellular space] + L-tryptophan [extracellular space] ⇌ H+ [cytosol] + L-tryptophan [cytosol]. L-tryptophan reversible transport via proton symport, no gene assigned.
- tetradecanoate (n-C14:0) [extracellular space] ⇌ tetradecanoate (n-C14:0) [cytosol]. Tetradecanoate (Transport), no gene assigned.
- H+ [extracellular space] + L-tyrosine [extracellular space] ⇌ H+ [cytosol] + L-tyrosine [cytosol]. L-tyrosine reversible transport via proton symport, no gene assigned.
- H+ [extracellular space] + uracil [extracellular space] → H+ [cytosol] + uracil [cytosol]. uracil transport in via proton symport, encoded by 474186.10.peg.1406 or 474186.10.peg.2495.
- H+ [extracellular space] + L-valine [extracellular space] ⇌ H+ [cytosol] + L-valine [cytosol]. L-valine reversible transport via proton symport, encoded by 474186.10.peg.184.
- H+ [extracellular space] + Xanthine [extracellular space] → H+ [cytosol] + Xanthine [cytosol]. xanthine transport in via proton symport, encoded by 474186.10.peg.1767 or 474186.10.peg.1831 or 474186.10.peg.1924.
- ATP [cytosol] + H2O [cytosol] + Zinc [extracellular space] → ADP [cytosol] + H+ [cytosol] + phosphate [cytosol] + Zinc [cytosol]. zinc transport via ABC system (EC 3.6.3.5), encoded by 474186.10.peg.50 and 474186.10.peg.49 and 474186.10.peg.51.
- Citrate [extracellular space] + H+ [extracellular space] ⇌ Citrate [cytosol] + H+ [cytosol]. Active Transport, no gene assigned.
- L-glutamate(1-) [extracellular space] + Sodium [extracellular space] → L-glutamate(1-) [cytosol] + Sodium [cytosol]. Major Facilitator (Mfs) Tcdb:2.A.18.6.3, encoded by 474186.10.peg.271.
- Chloride [extracellular space] ⇌ Chloride [cytosol]. Major Facilitator(MFS) TCDB:2.A.1.14.6, encoded by 474186.10.peg.1865.
- ATP [cytosol] + Cu2+ [extracellular space] + H2O [cytosol] → ADP [cytosol] + Cu2+ [cytosol] + H+ [cytosol] + phosphate [cytosol]. Copper transport via ABC system (EC 3.6.3.4), encoded by 474186.10.peg.1969 or 474186.10.peg.593 or 474186.10.peg.2266 or 474186.10.peg.1166 or 474186.10.peg.486.
- ATP [cytosol] + Cu2+ [cytosol] + H2O [cytosol] → ADP [cytosol] + Cu2+ [extracellular space] + H+ [cytosol] + phosphate [cytosol]. Copper export via ATPase (EC 3.6.3, 3.6.3.4), encoded by 474186.10.peg.1969 or 474186.10.peg.593 or 474186.10.peg.2266 or 474186.10.peg.1166 or 474186.10.peg.486.
- potassium [extracellular space] ⇌ potassium [cytosol]. potassium transport via uniport reversible (facilitated diffusion), encoded by 474186.10.peg.896.
- H+ [extracellular space] + potassium [cytosol] → H+ [cytosol] + potassium [extracellular space]. potassium proton antiporter irreversible, encoded by 474186.10.peg.1909 or 474186.10.peg.234 or 474186.10.peg.2183.
- 2 H+ [extracellular space] + (S)-lactate [cytosol] + (S)-malate(2-) [extracellular space] + Sodium [cytosol] ⇌ 2 H+ [cytosol] + (S)-lactate [extracellular space] + (S)-malate(2-) [cytosol] + Sodium [extracellular space]. malate-H+/na1[c]-lactate antiporter, encoded by 474186.10.peg.962.
- H+ [extracellular space] + (S)-lactate [extracellular space] → H+ [cytosol] + (S)-lactate [cytosol]. L-lactate reversible transport via proton symport irreversible, no gene assigned.
- H+ [cytosol] + (R)-lactate [extracellular space] + (S)-malate(2-) [cytosol] + Sodium [extracellular space] ⇌ H+ [extracellular space] + (R)-lactate [cytosol] + (S)-malate(2-) [extracellular space] + Sodium [cytosol]. Na+ lactate / malate H+ antiporter, encoded by 474186.10.peg.962.
- (S)-malate(2-) [extracellular space] + Sodium [extracellular space] ⇌ (S)-malate(2-) [cytosol] + Sodium [cytosol]. na1[c]/malate symporter, encoded by 474186.10.peg.962.
- H+ [extracellular space] + (S)-malate(2-) [extracellular space] → H+ [cytosol] + (S)-malate(2-) [cytosol]. L malate transport in via proton symport, no gene assigned.
- ATP [cytosol] + H2O [cytosol] + magnesium [extracellular space] → ADP [cytosol] + H+ [cytosol] + magnesium [cytosol] + phosphate [cytosol]. magnesium transport via ABC system (EC 3.6.3.2), no gene assigned.
- magnesium [cytosol] ⇌ magnesium [extracellular space]. magnesium transport in/out via permease (no H+), encoded by 474186.10.peg.708.
- ATP [cytosol] + H2O [cytosol] + D-ribose [cytosol] → ADP [cytosol] + H+ [cytosol] + phosphate [cytosol] + D-ribose [extracellular space]. D-ribose transport out via ABC system, encoded by 474186.10.peg.2215.
- ATP [cytosol] + H2O [cytosol] + D-ribose [extracellular space] → ADP [cytosol] + H+ [cytosol] + phosphate [cytosol] + D-ribose [cytosol]. D-ribose transport via ABC system (EC 3.6.3.17), encoded by 474186.10.peg.2214 or (474186.10.peg.2215).